Carbon fixation pathways in prokaryotes in Bacillus subtilis BEST7613
Subsystem of Path2Models BMID000000142671, a genome-scale metabolic model of Bacillus subtilis BEST7613. It holds 30 reactions and 85 genes.
The model assigns no subsystems; reactions are grouped by the KEGG pathway of their KEGG reaction, so a group may be only a fragment of its pathway. Arrows are two-way because the pipeline did not curate directions.

1. Succinate:CoA ligase (ADP-forming), EC 6.2.1.4, 6.2.1.5
   ADP + phosphate + succinyl-CoA(5-) <=> CoA + succinate(2-) + ATP  (intracellular)
   Genes: BEST7613_1725 or BEST7613_3324 or BEST7613_3325 or BEST7613_5971

2. Succinate:(acceptor) oxidoreductase, EC 1.3.5.1, 1.3.99.1
   H(+) + succinate(2-) + FAD <=> H(+) + FADH2 + fumarate(2-)  (intracellular)
   Genes: BEST7613_2324 or BEST7613_2592 or BEST7613_4940 or BEST7613_5161 or BEST7613_5162 or BEST7613_5163

3. (S)-malate hydro-lyase (fumarate-forming), EC 4.2.1.2
   H2O + fumarate(2-) <=> (S)-malate  (intracellular)
   Genes: BEST7613_5524 or BEST7613_6448

4. (S)-malate:NAD+ oxidoreductase, EC 1.1.1.299, 1.1.1.37, 1.1.1.38
   H(+) + NADH(2-) + oxaloacetate <=> NAD(+) + (S)-malate  (intracellular)
   Genes: BEST7613_5003 or BEST7613_5229

5. succinyl-CoA:malate CoA-transferase, EC 2.8.3.-
   succinyl-CoA(5-) + (S)-malate <=> (S)-malyl-CoA + succinate(2-)  (intracellular)
   Genes: BEST7613_1725 or BEST7613_3324 or BEST7613_3325 or BEST7613_5971

6. (S)-3-Hydroxybutanoyl-CoA:NAD+ oxidoreductase, EC 1.1.1.157, 1.1.1.211, 1.1.1.35
   H(+) + NADH(2-) + acetoacetyl-CoA(4-) <=> (S)-3-hydroxybutanoyl-CoA(4-) + NAD(+)  (intracellular)
   Genes: BEST7613_6425 or BEST7613_3970

7. (S)-3-Hydroxybutanoyl-CoA hydro-lyase, EC 4.2.1.-, 4.2.1.116, 4.2.1.17, 4.2.1.55
   H2O + crotonoyl-CoA(4-) <=> (S)-3-hydroxybutanoyl-CoA(4-)  (intracellular)
   Genes: BEST7613_5171

8. 5-methyltetrahydrofolate:NAD+ oxidoreductase, EC 1.5.1.20
   H(+) + NADH(2-) + (6R)-5,10-methylenetetrahydrofolate <=> 5-methyltetrahydrofolate(2-) + NAD(+)  (intracellular)
   Genes: BEST7613_2543

9. isocitrate hydro-lyase (cis-aconitate-forming), EC 4.2.1.3
   H2O + cis-aconitate(3-) <=> isocitrate(3-)  (intracellular)
   Genes: BEST7613_3521 or BEST7613_4516

10. Isocitrate:NADP+ oxidoreductase (decarboxylating), EC 1.1.1.42
   CO(2) + 2-oxoglutarate + NADPH <=> NADP(+) + isocitrate(3-)  (intracellular)
   Genes: BEST7613_1614 or BEST7613_5230

11. 3-oxopropanoate:NADP+ oxidoreductase (CoA-malonylating), EC 1.2.1.-, 1.2.1.18, 1.2.1.75
   H(+) + malonyl-CoA(5-) + NADPH <=> CoA + 3-oxopropanoate + NADP(+)  (intracellular)
   Genes: BEST7613_7131

12. 5,10-methylenetetrahydrofolate:NADP+ oxidoreductase, EC 1.5.1.5
   (6R)-5,10-methylenetetrahydrofolate + NADP(+) <=> (6R)-5,10-methenyltetrahydrofolate + NADPH  (intracellular)
   Genes: BEST7613_3985 or BEST7613_5589

13. 5,10-Methenyltetrahydrofolate 5-hydrolase (decyclizing), EC 3.5.4.9, 6.3.4.3
   H2O + (6R)-5,10-methenyltetrahydrofolate <=> H(+) + 10-formyltetrahydrofolate(2-)  (intracellular)
   Genes: BEST7613_3985 or BEST7613_5589

14. Formate:tetrahydrofolate ligase (ADP-forming), EC 3.5.4.9, 6.3.4.3
   ATP + formate + (6S)-5,6,7,8-tetrahydrofolate <=> 10-formyltetrahydrofolate(2-) + ADP + phosphate  (intracellular)
   Genes: BEST7613_0222 or BEST7613_0640 or BEST7613_0641 or BEST7613_1327 or BEST7613_2624 or BEST7613_5407

15. formate:NADP+ oxidoreductase, EC 1.2.1.2, 1.2.1.43
   formate + NADP(+) <=> CO(2) + NADPH  (intracellular)
   Genes: BEST7613_1212 or BEST7613_4222

16. phosphate:oxaloacetate carboxy-lyase (adding phosphate;phosphoenolpyruvate-forming), EC 4.1.1.31
   H(+) + oxaloacetate + phosphate <=> CO(2) + H2O + phosphoenolpyruvate  (intracellular)
   Genes: BEST7613_5958 or BEST7613_6191

17. carbon-monoxide,water:ferredoxin oxidoreductase, EC 1.2.7.4
   CO(2) + reduced ferredoxin <=> oxidized ferredoxin + H2O + carbon monoxide(1+)  (intracellular)
   Genes: BEST7613_6386

18. pyruvate:ferredoxin 2-oxidoreductase (CoA-acetylating), EC 1.2.7.-, 1.2.7.1
   H(+) + CO(2) + reduced ferredoxin + acetyl-CoA(4-) <=> CoA + oxidized ferredoxin + pyruvate  (intracellular)
   Genes: BEST7613_0796 or BEST7613_0797 or BEST7613_0798 or BEST7613_0799 or BEST7613_1529 or BEST7613_2242 or BEST7613_3173 or BEST7613_3174 or BEST7613_3175 or BEST7613_3176 or BEST7613_3960 or BEST7613_5724 or BEST7613_5746 or BEST7613_4699

19. 2-oxoglutarate:ferredoxin oxidoreductase (decarboxylating), EC 1.2.7.3
   2 H(+) + CO(2) + 2 reduced ferredoxin + succinyl-CoA(5-) <=> CoA + 2 oxidized ferredoxin + 2-oxoglutarate  (intracellular)
   Genes: BEST7613_0799 or BEST7613_1529 or BEST7613_3176 or BEST7613_3669 or BEST7613_3670 or BEST7613_3960

20. Pyruvate:carbon-dioxide ligase (ADP-forming), EC 6.4.1.1
   pyruvate + ATP + bicarbonate <=> H(+) + oxaloacetate + ADP + phosphate  (intracellular)
   Genes: BEST7613_3201

21. acetyl-CoA:oxaloacetate C-acetyltransferase [(pro-S)-carboxymethyl-forming, ADP-phosphorylating], EC 2.3.3.8, 4.1.3.6
   CoA + citrate + ATP <=> acetyl-CoA(4-) + oxaloacetate + ADP + phosphate  (intracellular)
   Genes: BEST7613_0934 or BEST7613_3968 or BEST7613_5231 or BEST7613_5458

22. Acetate:CoA ligase (AMP-forming), EC 6.2.1.1
   diphosphate(3-) + AMP + acetyl-CoA(4-) <=> CoA + acetate + ATP  (intracellular)
   Genes: BEST7613_4975 or BEST7613_5276 or BEST7613_5289

23. ATP:acetate phosphotransferase, EC 2.7.2.1, 2.7.2.15
   acetyl phosphate(2-) + ADP <=> acetate + ATP  (intracellular)
   Genes: BEST7613_1976 or BEST7613_5267

24. Acetyl-CoA:acetyl-CoA C-acetyltransferase, EC 2.3.1.16, 2.3.1.9
   CoA + acetoacetyl-CoA(4-) <=> 2 acetyl-CoA(4-)  (intracellular)
   Genes: BEST7613_1019 or BEST7613_2704 or BEST7613_3971

25. acetyl-CoA:phosphate acetyltransferase, EC 2.3.1.8
   CoA + acetyl phosphate(2-) <=> acetyl-CoA(4-) + phosphate  (intracellular)
   Genes: BEST7613_2525 or BEST7613_6917

26. Acetyl-CoA:carbon-dioxide ligase (ADP-forming), EC 6.4.1.2
   H(+) + malonyl-CoA(5-) + ADP + phosphate <=> acetyl-CoA(4-) + ATP + bicarbonate  (intracellular)
   Genes: BEST7613_3547 or BEST7613_3548 or BEST7613_3988 or BEST7613_3989 or BEST7613_4448 or BEST7613_5237 or BEST7613_5238 or BEST7613_5421 or BEST7613_5471 or BEST7613_5637

27. Propanoyl-CoA:carbon-dioxide ligase (ADP-forming), EC 6.4.1.3
   H(+) + (S)-methylmalonyl-CoA(5-) + ADP + phosphate <=> ATP + bicarbonate + propionyl-CoA(4-)  (intracellular)
   Genes: BEST7613_3946

28. ATP:pyruvate,water phosphotransferase, EC 2.7.9.2
   H2O + pyruvate + ATP <=> 2 H(+) + AMP + phosphoenolpyruvate + phosphate  (intracellular)
   Genes: BEST7613_3610 or BEST7613_4804 or BEST7613_6664 or BEST7613_2383 or BEST7613_4851 or BEST7613_5235

29. citrate hydro-lyase (cis-aconitate-forming), EC 4.2.1.3, 4.2.1.4
   H2O + cis-aconitate(3-) <=> citrate  (intracellular)
   Genes: BEST7613_3521 or BEST7613_4516

30. Methylmalonyl-CoA epimerase, EC 5.1.99.1
   (R)-methylmalonyl-CoA(5-) <=> (S)-methylmalonyl-CoA(5-)  (intracellular)
   Genes: BEST7613_3947